One subsystem of YL45 (AGStecher/OMM12-Resource), a genome-scale metabolic model of Turicimonas muris: 3 reactions and 3 genes.

reaction | equation | compartment | EC | gene rule | PMID
ATP:L-aspartate 4-phosphotransferase | ATP + L-Aspartate ⇌ ADP + 4-Phospho-L-aspartate | cytosol | 2.7.2.4 | QQQ96572_1 | -
L-Aspartate-4-semialdehyde:NADP+ oxidoreductase (phosphorylating) | Phosphate + NADP + L-Aspartate4-semialdehyde ⇌ H+ + NADPH + 4-Phospho-L-aspartate | cytosol | 1.2.1.11 | QQQ98086_1 | -
L-Aspartate-4-semialdehyde hydro-lyase (adding pyruvate and cyclizing) | Pyruvate + L-Aspartate4-semialdehyde → H2O + H+ + (2S,4S)-4-Hydroxy-2,3,4,5-tetrahydrodipicolinate | cytosol | 4.3.3.7, 4.2.1.52 | QQQ96715_1 | -

Genes: QQQ96572_1, QQQ98086_1, QQQ96715_1

Subsystem: dipicolinate biosynthesis